JX_bin_5_pep (JianfengLiu1/Biohydrogen_GEMs_iMeta): Fatty Acid Metabolism
Organism: an organism or community that the file does not name
3 reactions and 1 gene.
The model file names no subsystems; reactions are grouped by the subsystem or pathway that their identifiers have in BiGG, VMH, KEGG or MetaCyc, so a group may be only a fragment of its pathway.

1. 3R 3 Hydroxypentanoyl CoA reductase
   3-Hydroxypentoyl-CoA + NADP+ -> 3 Oxopentanoyl CoA + H+ + NADPH  (cytosol)

2. 3 Oxopentanoyl CoA thiolase
   3 Oxopentanoyl CoA + CoA -> Acetyl-CoA + Propanoyl-CoA  (cytosol)
   Genes: JX_bin_5_GM000613

3. Acetyl CoA C acyltransferase  3 oxoheptaryl CoA
   3 oxoheptanoyl CoA + CoA -> Acetyl-CoA + Pentanoyl-CoA  (cytosol)
   Genes: JX_bin_5_GM000613